One subsystem of AGORA2 Enterococcus faecalis ATCC 29200, a genome-scale metabolic model of Enterococcus faecalis ATCC 29200, version 2.01: 4 reactions and 5 genes.

reaction | equation | compartment | EC | gene rule | PMID
formimidoylglutamase | N-Formimidoyl-L-glutamate + Water + proton → Formamide + L-glutamate | cytosol | 3.5.3.8 | UMK_RS12455 | -
Histidase | L-histidine → Ammonium + Urocanate | cytosol | 4.3.1.3 | WP_002382341.1 | -
Imidazole Acetaldeyde Dehydrogenase | Water + imidazole-4-acetaldehyde + Nicotinamide adenine dinucleotide → 2 proton + imidazol-4-ylacetate + Nicotinamide adenine dinucleotide - reduced | cytosol | 1.2.1.3 | WP_002361555.1 or WP_002357511.1 | -
N-Formyl-L-aspartate amidohydrolase | Water + N-Formyl-L-aspartate ⇌ L-aspartate + Formate | cytosol | - | UMK_RS17750 | -

Subsystem: Histidine metabolism